Reactions with no subsystem in an organism or community that the file does not name
Subsystem of LS483372 (sDiegoMart/coralme), a genome-scale metabolic model of an organism or community that the file does not name. It holds 104 reactions and 95 genes.

1. ADK1irr, EC 2.7.4.3
   ATP + AMP → 2 ADP  (cytosol)
   Genes: G_PA14_16700

2. G6PDH2rirr, EC 1.1.1.49, 1.1.1.363
   NADP+ + D-Glucose 6-phosphate → H+ + NADPH + 6-phospho-D-glucono-1,5-lactone  (cytosol)
   Genes: G_PA14_23070

3. GLUDyirr, EC 1.4.1.4
   L-Glutamate + H2O + NADP+ → Ammonium + H+ + NADPH + 2-Oxoglutarate  (cytosol)
   Genes: G_PA14_60710

4. PSERTr, EC 2.6.1.52
   L-Glutamate + 3-Phosphohydroxypyruvate ⇌ 2-Oxoglutarate + O-Phospho-L-serine  (cytosol)
   Genes: G_PA14_23270

5. Glutaredoxin reductase, EC 1.8.4.2
   2 Reduced glutathione + Glutaredoxin (oxidized) → Oxidized glutathione + Glutaredoxin (reduced)  (cytosol)
   Genes: G_PA14_67740

6. LLEUDrirr, EC 1.4.1.9
   H2O + NAD+ + L-Leucine → Ammonium + H+ + NADH + 4-Methyl-2-oxopentanoate  (cytosol)
   Genes: G_PA14_19870

7. PRPPSirr, EC 2.7.6.1
   ATP + Alpha-D-Ribose 5-phosphate → H+ + AMP + 5-Phospho-alpha-D-ribose 1-diphosphate  (cytosol)
   Genes: G_PA14_61770

8. TDSK_PA, EC 2.7.1.130
   ATP + Lipid A Disaccharide ⇌ ADP + H+ + Pseudomonas aeruginosa Lipid A precursor  (cytosol)
   Genes: G_PA14_25510

9. Pseudomonas lipid A reaction 2, EC 2.3.1.241
   2 Dodecanoyl-ACP (n-C12:0ACP) + Pseudomonas aeruginosa Lipid A precursor ⇌ 2 Acyl carrier protein + 2,3,2'3'-Tetrakis(beta-hydroxymyristoyl)-D-glucosaminyl-1,6-beta-D-glucosamine 1,4'-bisphosphate  (cytosol)
   Genes: G_PA14_00120 or G_PA14_22050

10. 3-deoxy-D-manno-octulosonic acid transferase, EC 2.4.99.13, 2.4.99.14, 2.4.99.15, 2.4.99.12
   2,3,2'3'-Tetrakis(beta-hydroxymyristoyl)-D-glucosaminyl-1,6-beta-D-glucosamine 1,4'-bisphosphate + CMP-3-deoxy-D-manno-octulosonate ⇌ H+ + CMP + Pseudomonas aeruginosa KDO-lipidA  (cytosol)
   Genes: G_PA14_65960

11. 3-deoxy-D-manno-octulosonic acid transferase, EC 2.4.99.13, 2.4.99.14, 2.4.99.15, 2.4.99.12
   CMP-3-deoxy-D-manno-octulosonate + Pseudomonas aeruginosa KDO-lipidA ⇌ H+ + CMP + Pseudomonas aeruginosa KDO2-lipidA  (cytosol)
   Genes: G_PA14_65960

12. rPY00222
   2 H+ + ADP-L-glycero-D-manno-heptose + Pseudomonas aeruginosa KDO2-lipidA → ADP + PA core1 - lipidA  (cytosol)
   Genes: G_PA14_66240

13. rPY00221
   2 H+ + ADP-L-glycero-D-manno-heptose + PA core1 - lipidA → ADP + PA core2 - lipidA  (cytosol)
   Genes: G_PA14_66250

14. alpha 1,3-glucosyltransferase, EC 2.4.1.-
   UDPgalactose + PA core2 - lipidA → UDP + PA core3 - lipidA  (cytosol)
   Genes: G_PA14_66230

15. alpha 1,3-glucosyltransferase, EC 2.4.1.-
   3 UDPglucose + PA core3 - lipidA → 3 UDP + PA core4 - lipidA  (cytosol)
   Genes: G_PA14_66230

16. L-rhamnotransferase
   2 DTDP-L-rhamnose + PA core4 - lipidA → 2 DTDP + PA core5 - lipidA  (cytosol)

17. b-D-glucosyltransferase, EC 2.4.1.-
   UDPglucose + PA core5 - lipidA → UDP + PA core6 - lipidA  (cytosol)
   Genes: G_PA14_66230

18. Pseudomonas aeruginosa LPS lumped 2,4,and 6 heptokinases, EC 2.7.1.-
   3 ATP + PA core6 - lipidA → 3 ADP + 3 H+ + PA core7 - lipidA  (cytosol)
   Genes: G_PA14_66220 and G_PA14_66210

19. Pseudomonas aeruginosa LPS lumped L-ala and CONH2 addition reaction
   L-Alanine + Carbamoyl phosphate + PA core7 - lipidA → Phosphate + H2O + Pseudomonas aeruginosa LPS core + KDO2-lipidA  (cytosol)

20. Pseudomonas aeruginosa LPS A-band synthesis
   rha4glcnacppund + Pseudomonas aeruginosa LPS core + KDO2-lipidA → Undecaprenyl diphosphate + Pseudomonas aeruginosa A-band lipopolysaccharide  (cytosol)

21. Peptidoglycan subunit synthesis, EC 2.4.1.129
   Undecaprenyl-diphospho-N-acetylmuramoyl-(N-acetylglucosamine)-L-ala-D-glu-meso-2,6-diaminopimeloyl-D-ala-D-ala ⇌ Undecaprenyl diphosphate + peptido_pa  (cytosol)
   Genes: G_PA14_12060 or G_PA14_57425 or G_PA14_62200

22. Changed stoichiometry from original (RNA, Glycogen, Formula Wts), scaled
   70.4959 ATP + 0.188682 L-Glutamate + 66.0235 H2O + 0.000197197 CoA + 0.0440332 Phosphatidylethanolamine (dihexadecanoyl, n-C16:0) + 0.0186792 Phosphatidylethanolamine (dihexadec-9enoyl, n-C16:1) + 0.00190522 Phosphatidylethanolamine (dioctadecanoyl, n-C18:0) + 0.0627923 Phosphatidylethanolamine (dioctadec-11-enoyl, n-C18:1) + 0.011562 Phosphatidylglycerol (dihexadecanoyl, n-C16:0) + 0.00349713 Phosphatidylglycerol (dihexadec-9-enoyl, n-C16:1) + 0.000388243 Phosphatidylglycerol (dioctadecanoyl, n-C18:0) + 0.0106414 Phosphatidylglycerol (dioctadec-11-enoyl, n-C18:1) + 0.161058 GTP + 0.54511 L-Leucine + 0.23376 L-Aspartate + 0.511459 L-Alanine + 0.266984 L-Glutamine + 0.0442179 L-Cysteine + 0.243866 L-Serine + 0.185158 L-Threonine + 0.095543 L-Histidine + 0.000262925 Thiamine diphosphate + 0.161116 CTP + 0.0127329 DATP + 0.0250501 DGTP + 0.0760532 Putrescine + 0.367824 Glycine + 0.0904991 L-Methionine + 0.116304 L-Asparagine + 0.334718 L-Arginine + 0.22318 L-Proline + 0.12681 L-Lysine + 0.155476 L-Phenylalanine + 0.183382 L-Isoleucine + 0.0818728 UTP + 0.0250501 DCTP + 0.000262925 5,10-Methylenetetrahydrofolate + 0.0127329 DTTP + 0.0656049 L-Tryptophan + 0.300757 L-Valine + 0.111113 L-Tyrosine + 0.181524 Glycogen + 0.000262925 Ubiquinol-9 + 0.0629017 peptido_pa + 0.00125238 pe170cyc + 0.00278455 pe190cyc + 0.000729427 pg170cyc + 0.00145885 pg190cyc + 0.000494264 clpn170cyc + 0.000900876 clpn190cyc + 0.000262925 [2Fe-2S] iron-sulfur cluster + 0.0218083 Pseudomonas aeruginosa LPS core + KDO2-lipidA + 0.00723622 Cardiolipin (tetrahexadecanoyl, n-C16:0) + 0.00383481 Cardiolipin (tetrahexadec-9-enoyl, n-C16:1) + 0.000348176 Cardiolipin (tetraoctadecanoyl, n-C18:0) + 0.0109469 Cardiolipin (tetraoctadec-11-enoyl, n-C18:1) → 70.4139 ADP + 70.4139 Phosphate + 70.4139 H+ + 0.561556 Diphosphate  (cytosol)

23. Changed stoichiometry from original (RNA, Glycogen, Formula Wts), scaled
   70.4959 ATP + 0.188682 L-Glutamate + 66.0235 H2O + 0.000197197 CoA + 0.044065 Phosphatidylethanolamine (dihexadecanoyl, n-C16:0) + 0.0186926 Phosphatidylethanolamine (dihexadec-9enoyl, n-C16:1) + 0.0019066 Phosphatidylethanolamine (dioctadecanoyl, n-C18:0) + 0.0628377 Phosphatidylethanolamine (dioctadec-11-enoyl, n-C18:1) + 0.0115703 Phosphatidylglycerol (dihexadecanoyl, n-C16:0) + 0.00349966 Phosphatidylglycerol (dihexadec-9-enoyl, n-C16:1) + 0.000388524 Phosphatidylglycerol (dioctadecanoyl, n-C18:0) + 0.0106491 Phosphatidylglycerol (dioctadec-11-enoyl, n-C18:1) + 0.161058 GTP + 0.54511 L-Leucine + 0.23376 L-Aspartate + 0.511459 L-Alanine + 0.266984 L-Glutamine + 0.0442179 L-Cysteine + 0.243866 L-Serine + 0.185158 L-Threonine + 0.095543 L-Histidine + 0.161116 CTP + 0.0127329 DATP + 0.0250501 DGTP + 0.0760532 Putrescine + 0.367824 Glycine + 0.0904991 L-Methionine + 0.116304 L-Asparagine + 0.334718 L-Arginine + 0.22318 L-Proline + 0.12681 L-Lysine + 0.155476 L-Phenylalanine + 0.183382 L-Isoleucine + 0.0818728 UTP + 0.0250501 DCTP + 0.000262925 5,10-Methylenetetrahydrofolate + 0.0127329 DTTP + 0.0656049 L-Tryptophan + 0.300757 L-Valine + 0.111113 L-Tyrosine + 0.181524 Glycogen + 0.000262925 Ubiquinol-9 + 0.0629017 peptido_pa + 0.00125329 pe170cyc + 0.00278656 pe190cyc + 0.000729953 pg170cyc + 0.00145991 pg190cyc + 0.000494621 clpn170cyc + 0.000901526 clpn190cyc + 0.000262925 [2Fe-2S] iron-sulfur cluster + 0.0218083 Pseudomonas aeruginosa LPS core + KDO2-lipidA + 0.00724145 Cardiolipin (tetrahexadecanoyl, n-C16:0) + 0.00383758 Cardiolipin (tetrahexadec-9-enoyl, n-C16:1) + 0.000348428 Cardiolipin (tetraoctadecanoyl, n-C18:0) + 0.0109548 Cardiolipin (tetraoctadec-11-enoyl, n-C18:1) → 70.4139 ADP + 70.4139 Phosphate + 70.4139 H+ + 0.561556 Diphosphate  (cytosol)

24. COBK1, EC 2.7.7.62, 2.7.1.156
   ATP + H+ + Adenosyl cobinamide → ADP + Adenosyl-cobinamide phosphate  (cytosol)
   Genes: G_PA14_47680

25. COBK2, EC 2.7.7.62, 2.7.1.156
   H+ + GTP + Adenosyl cobinamide → GDP + Adenosyl-cobinamide phosphate  (cytosol)
   Genes: G_PA14_47680

26. 2-octaprenylphenol hydroxylase
   0.5 O2 + 2-nonaprenylphenol → 2-nonaprenyl-6-hydroxyphenol  (cytosol)
   Genes: G_PA14_66920

27. Dimethyladenosine transferase, EC 2.1.1.222, 2.1.1.64
   S-Adenosyl-L-methionine + 2-nonaprenyl-6-hydroxyphenol ⇌ H+ + S-Adenosyl-L-homocysteine + 2-nonaprenyl-6-methoxyphenol  (cytosol)
   Genes: G_PA14_23220

28. 2-octaprenyl-6-methoxyphenol hydroxylase, EC 1.14.13.-
   0.5 O2 + 2-nonaprenyl-6-methoxyphenol → 2-nonaprenyl-6-methoxy-1,4-benzoquinol  (cytosol)
   Genes: G_PA14_68980

29. Ubiquinone biosynthesis methyltransferase COQ5, mitochondrial, EC 2.1.1.201, 2.1.1.163
   S-Adenosyl-L-methionine + 2-nonaprenyl-6-methoxy-1,4-benzoquinol ⇌ H+ + S-Adenosyl-L-homocysteine + 2-nonaprenyl-3-methyl-6-methoxy-1,4-benzoquinol  (cytosol)
   Genes: G_PA14_66900

30. rxn12880, EC 1.14.13.-
   0.5 O2 + 2-nonaprenyl-3-methyl-6-methoxy-1,4-benzoquinol → 3-Demethylubiquinol-9  (cytosol)
   Genes: G_PA14_08400 or G_PA14_68955

31. rxn12880_pphn
   NAD+ + Prephenate + 2-nonaprenyl-3-methyl-6-methoxy-1,4-benzoquinol → NADH + CO2 + Phenylpyruvate + 3-Demethylubiquinol-9  (cytosol)
   Genes: G_PA14_13290 and G_PA14_13300

32. 2-octaprenyl-6-methoxyphenol hydroxylase
   NAD+ + Prephenate + 2-nonaprenyl-6-methoxyphenol → NADH + CO2 + Phenylpyruvate + 2-nonaprenyl-6-methoxy-1,4-benzoquinol  (cytosol)
   Genes: G_PA14_13290 and G_PA14_13300

33. (E)-octaprenyl-diphosphate:isopentenyl-diphosphate, EC 2.5.1.90
   Isopentenyl diphosphate + All-trans-Octaprenyl diphosphate → Diphosphate + Solanesyl diphosphate  (cytosol)
   Genes: G_PA14_60470

34. rPY00162, EC 2.3.1.51
   Cis-hexadec-9-enoyl-[acyl-carrier protein] (n-C16:1) + 1-hexadecanoyl-sn-glycerol 3-phosphate → Acyl carrier protein + pa160161  (cytosol)
   Genes: G_PA14_00060 or G_PA14_31750

35. rPY00163, EC 2.7.7.41
   H+ + CTP + pa160161 → Diphosphate + CDP-pa160161  (cytosol)
   Genes: G_PA14_17120 or G_PA14_31760

36. rPY00164, EC 2.7.8.8
   L-Serine + CDP-pa160161 → H+ + CMP + ps160161  (cytosol)
   Genes: G_PA14_62120

37. rPY00165, EC 4.1.1.65
   H+ + ps160161 → CO2 + pe160161  (cytosol)
   Genes: G_PA14_65500

38. rPY00166
   S-Adenosyl-L-methionine + pe160161 → H+ + pe170cyc  (cytosol)

39. rPY00172, EC 2.7.8.5
   Glycerol 3-phosphate + CDP-pa160161 → H+ + CMP + pgp160161  (cytosol)
   Genes: G_PA14_31700 or G_PA14_30670

40. rPY00173, EC 3.1.3.27
   H2O + pgp160161 → Phosphate + pg160161  (cytosol)
   Genes: G_PA14_11470

41. rPY00174
   S-Adenosyl-L-methionine + pg160161 → H+ + pg170cyc  (cytosol)

42. rPY00184, EC 2.7.8.-
   2 pg160161 → Glycerol + clpn160161  (cytosol)
   Genes: G_PA14_71220

43. rPY00180
   S-Adenosyl-L-methionine + 2 clpn160161 → 2 H+ + clpn170cyc  (cytosol)

44. cardiolipin synthase (periplasmic, n-C16:0), EC 2.7.8.-
   2 Phosphatidylglycerol (dihexadecanoyl, n-C16:0) ⇌ Glycerol + Cardiolipin (tetrahexadecanoyl, n-C16:0)  (cytosol)
   Genes: G_PA14_71220

45. cardiolipin synthase (periplasmic, n-C16:1), EC 2.7.8.-
   2 Phosphatidylglycerol (dihexadec-9-enoyl, n-C16:1) ⇌ Glycerol + Cardiolipin (tetrahexadec-9-enoyl, n-C16:1)  (cytosol)
   Genes: G_PA14_71220

46. cardiolipin synthase (periplasmic, n-C18:0), EC 2.7.8.-
   2 Phosphatidylglycerol (dioctadecanoyl, n-C18:0) ⇌ Glycerol + Cardiolipin (tetraoctadecanoyl, n-C18:0)  (cytosol)
   Genes: G_PA14_71220

47. cardiolipin synthase (periplasmic, n-C18:1), EC 2.7.8.-
   2 Phosphatidylglycerol (dioctadec-11-enoyl, n-C18:1) ⇌ Glycerol + Cardiolipin (tetraoctadec-11-enoyl, n-C18:1)  (cytosol)
   Genes: G_PA14_71220

48. rPY00167, EC 2.3.1.51
   Cis-octadec-11-enoyl-[acyl-carrier protein] (n-C18:1) + 1-octadecanoyl-sn-glycerol 3-phosphate → Acyl carrier protein + pa180181  (cytosol)
   Genes: G_PA14_00060 or G_PA14_31750

49. rPY00168, EC 2.7.7.41
   H+ + CTP + pa180181 → Diphosphate + CDP-pa180181  (cytosol)
   Genes: G_PA14_17120 or G_PA14_31760

50. rPY00169, EC 2.7.8.8
   L-Serine + CDP-pa180181 → H+ + CMP + ps180181  (cytosol)
   Genes: G_PA14_62120

51. rPY00170, EC 4.1.1.65
   H+ + ps180181 → CO2 + pe180181  (cytosol)
   Genes: G_PA14_65500

52. rPY00171
   S-Adenosyl-L-methionine + pe180181 → H+ + pe190cyc  (cytosol)

53. rPY00175, EC 2.7.8.5
   Glycerol 3-phosphate + CDP-pa180181 → H+ + CMP + pgp180181  (cytosol)
   Genes: G_PA14_31700 or G_PA14_30670

54. rPY00176, EC 3.1.3.27
   H2O + pgp180181 → Phosphate + pg180181  (cytosol)
   Genes: G_PA14_11470

55. rPY00177
   S-Adenosyl-L-methionine + pg180181 → H+ + pg190cyc  (cytosol)

56. rPY00183, EC 2.7.8.-
   2 pg180181 → Glycerol + clpn180181  (cytosol)
   Genes: G_PA14_71220

57. rPY00182
   S-Adenosyl-L-methionine + 2 clpn180181 → 2 H+ + clpn190cyc  (cytosol)

58. malonate decarboxylase, EC 2.3.1.187, 4.1.1.87
   H+ + Malonate → CO2 + Acetate  (cytosol)
   Genes: G_PA14_02550 and G_PA14_02570 and G_PA14_02580 and G_PA14_02590

59. rJB00258, EC 4.2.1.56, 4.2.1.-
   H2O + Itaconyl-CoA ⇌ L-Citramalyl-CoA  (cytosol)
   Genes: G_PA14_52910

60. S-2-hydroxylauroyl-ACP synthase, EC 1.14.11.-
   0.5 O2 + Dodecanoyl-ACP (n-C12:0ACP) → 2-hydroxydodecanoyl-[acyl-carrier protein]  (cytosol)
   Genes: G_PA14_58550 or G_PA14_52150

61. rJB00263, EC 1.6.99.3
   H+ + NADH + Ubiquinone-9 → NAD+ + Ubiquinol-9  (cytosol)
   Genes: G_PA14_58870 or G_PA14_65760

62. rJB00265, EC 1.6.5.5, 1.6.5.2
   H+ + NADPH + Ubiquinone-9 → NADP+ + Ubiquinol-9  (cytosol)
   Genes: G_PA14_00250 or G_PA14_65760

63. rJB00262, EC 1.1.5.4
   L-Malate + Ubiquinone-9 → Oxaloacetate + Ubiquinol-9  (cytosol)
   Genes: G_PA14_19470 or G_PA14_61400

64. rJB00261, EC 1.1.2.3
   L-Lactate + Ubiquinone-9 → Pyruvate + Ubiquinol-9  (cytosol)
   Genes: G_PA14_63090 or G_PA14_33860

65. rJB00259i, EC 1.3.5.2
   (S)-Dihydroorotate + Ubiquinone-9 → Orotate + Ubiquinol-9  (cytosol)
   Genes: G_PA14_24640

66. 2-Methyl-3-oxopropanoate:NAD+ oxidoreductase (CoA-propanoylating), EC 1.2.1.18, 1.2.1.27
   NAD+ + CoA + 3-Oxo-2-methylpropanoate ⇌ NADH + CO2 + Propanoyl-CoA  (cytosol)
   Genes: G_PA14_01600

67. choline dehydrogenase (FAD-dependent), EC 1.1.99.1
   FAD + Choline ⇌ FADH2 + Betaine aldehyde  (cytosol)
   Genes: G_PA14_70940 or G_PA14_04780 or G_PA14_16390

68. TRSARrirr, EC 1.1.1.60
   H+ + NADH + 2-Hydroxy-3-oxopropanoate → NAD+ + (R)-Glycerate  (cytosol)
   Genes: G_PA14_45020

69. VALDHrirr, EC 1.4.1.9
   H2O + NAD+ + L-Valine → Ammonium + H+ + NADH + 3-Methyl-2-oxobutanoate  (cytosol)
   Genes: G_PA14_19870

70. 2,4-dienoyl-CoA reductase (C8), EC 1.3.1.34
   H+ + NADPH + trans,trans-2,3,4,5-tetradehydroacyl-CoA (C8) ⇌ NADP+ + Trans-2,3-didehydroacyl-CoA (C8)  (cytosol)
   Genes: G_PA14_24170

71. sarcosine:oxygen oxidoreductase (deaminating), EC 2.1.1.61, 1.1.5.3, 1.4.3.-, 1.4.3.19, 1.4.99.6, 1.4.99.5
   H2O + O2 + Sarcosine → Hydrogen peroxide + Glyoxylate + Methanamine  (cytosol)
   Genes: G_PA14_51040 or G_PA14_14010 or G_PA14_60270 or G_PA14_44260 or G_PA14_19770 or G_PA14_28180 or G_PA14_19400 or G_PA14_70100

72. AGODH
   CoA + NADP+ + Glyoxylate ⇌ H+ + NADPH + Oxalyl-CoA  (cytosol)

73. OXACT
   Succinyl-CoA + Oxalate ⇌ Succinate + Oxalyl-CoA  (cytosol)

74. SUCOASr, EC 6.2.1.5
   ATP + CoA + Succinate ⇌ ADP + Phosphate + Succinyl-CoA  (cytosol)
   Genes: G_PA14_43950 and G_PA14_43940

75. rPY00214, EC 2.7.8.24
   Choline + CDP-diacylglycerol → H+ + CMP + Lecithin  (cytosol)
   Genes: G_PA14_14110

76. rJB00279_new, EC 1.1.1.215
   H+ + NADPH + 2-Dehydro-D-gluconate ⇌ NADP+ + D-Gluconate  (cytosol)
   Genes: G_PA14_13500

77. rPY00217
   10-Formyltetrahydrofolate + N5 hydroxyL ornithine → 5,6,7,8-Tetrahydrofolate + N5-formyl-N5-hydroxy-L-ornithine  (cytosol)
   Genes: G_PA14_33700

78. SUCD4i, EC 1.5.5.1
   FADH2 + Ubiquinone-8 → FAD + Ubiquinol-8  (cytosol)
   Genes: G_PA14_25880 and G_PA14_25860 and G_PA14_25840

79. SUCD4i_q9, EC 1.5.5.1
   FADH2 + Ubiquinone-9 → FAD + Ubiquinol-9  (cytosol)
   Genes: G_PA14_25880 and G_PA14_25860 and G_PA14_25840

80. D-Mannose-6-phosphate ketol-isomerase, EC 2.7.7.13, 5.3.1.8
   D-Mannose 6-phosphate ⇌ D-Fructose 6-phosphate  (cytosol)
   Genes: G_PA14_71970 or G_PA14_18380

81. GLYCOX2_PA, EC 1.4.3.19
   O2 + Glycine → Hydrogen peroxide + H+ + Dehydroglycine  (cytosol)
   Genes: G_PA14_60270

82. THZPSN3_PA, EC 2.8.1.10
   ATP + 3 H+ + NADPH + 1-deoxy-D-xylulose 5-phosphate + Dehydroglycine + IscS with bound sulfur → 2 H2O + NADP+ + AMP + Diphosphate + IscS sulfur acceptor protein + 2-[(2R,5Z)-2-Carboxy-4-methylthiazol-5(2H)-ylidene]ethyl phosphate  (cytosol)
   Genes: G_PA14_67580 and G_PA14_04980

83. TENI
   2-[(2R,5Z)-2-Carboxy-4-methylthiazol-5(2H)-ylidene]ethyl phosphate → 2-(2-Carboxy-4-methylthiazol-5-yl)ethyl phosphate  (cytosol)

84. TMPPP_PA, EC 2.5.1.3
   2-Methyl-4-amino-5-hydroxymethylpyrimidine diphosphate + 2-(2-Carboxy-4-methylthiazol-5-yl)ethyl phosphate → H+ + Diphosphate + CO2 + Thiamin monophosphate  (cytosol)
   Genes: G_PA14_12400

85. THMPPi, EC 3.1.3.1, 3.6.1.-
   H2O + Thiamin monophosphate → Phosphate + Thiamin  (cytosol)
   Genes: G_PA14_65420

86. GLYCOX1_PA, EC 1.4.3.19
   H2O + H+ + Dehydroglycine → Ammonium + Glyoxylate  (cytosol)
   Genes: G_PA14_60270

87. ALCD1_ros, EC 1.11.1.6
   Hydrogen peroxide + Methanol → 2 H2O + Formaldehyde  (cytosol)
   Genes: G_PA14_09150 or G_PA14_36810 or G_PA14_61040

88. GLBOX
   H2O + FAD + Glycine betaine ⇌ Formaldehyde + FADH2 + N,N-Dimethylglycine  (cytosol)
   Genes: G_PA14_71410 and G_PA14_71420

89. RDXRx, EC 1.18.1.1
   H+ + NAD+ + 2 Rubredoxin reduced → NADH + 2 Rubredoxin oxidized  (cytosol)
   Genes: (G_PA14_70620 and G_PA14_70630) or (G_PA14_70620 and G_PA14_70630)

90. RDXRy, EC 1.18.1.1
   H+ + NADP+ + 2 Rubredoxin reduced → NADPH + 2 Rubredoxin oxidized  (cytosol)
   Genes: (G_PA14_70620 and G_PA14_70630) or (G_PA14_70620 and G_PA14_70630)

91. BKACEr
   Acetyl-CoA + 3 dehydrocarnitine ⇌ Acetoacetate + Glycine betaine coenzyme A  (cytosol)
   Genes: G_PA14_71150

92. NODOx2, EC 1.14.12.17
   H+ + NADPH + 2 Nitric oxide → H2O + NADP+ + Nitrous oxide  (cytosol)
   Genes: G_PA14_29640

93. NODOy2, EC 1.14.12.17
   H+ + NADH + 2 Nitric oxide → H2O + NAD+ + Nitrous oxide  (cytosol)
   Genes: G_PA14_29640

94. 2-octaprenylphenol hydroxylase
   NAD+ + Prephenate + 2-nonaprenylphenol → NADH + CO2 + Phenylpyruvate + 2-nonaprenyl-6-hydroxyphenol  (cytosol)
   Genes: G_PA14_13290 and G_PA14_13300

95. NADHPYO
   H+ + NADH + pyocyanin → NAD+ + reduced pyocyanin  (cytosol)

96. poly(3-hydroxyalkanoic acid) synthase, EC 2.3.1.-
   2 (S)-3-Hydroxydecanoyl-CoA ⇌ CoA + beta-hydroxydecanoyl-beta-hydroxydecanoyl-S-CoA  (cytosol)
   Genes: G_PA14_66820 or G_PA14_66840

97. unknown enzyme
   H2O + beta-hydroxydecanoyl-beta-hydroxydecanoyl-S-CoA ⇌ H+ + CoA + 3-hydroxydecanoyl-3-hydroxydecanoate  (cytosol)

98. NADPHPYO
   H+ + NADPH + pyocyanin → NADP+ + reduced pyocyanin  (cytosol)

99. UDP-N-acetyl-mannosamine aminase
   Ammonium + UDP-N-acetyl-D-mannosamine ⇌ H+ + UDP-N-acetyl-D-mannosamine-3-N  (cytosol)

100. UDP-N-acetyl-mannosamine (2NAc3N) acid (CH3C=NH) addase
   UDP-N-acetyl-D-mannosamine (2NAc3N) acid → UDP-N-acetyl-D-mannosamine (2NAc(CH3C=NH)) acid  (cytosol)

101. PYOO2exNET
   0.935 O2 + reduced pyocyanin → 0.71 H2O + 0.58 H+ + 0.58 O2- + pyocyanin  (extracellular space)

102. SPODMex
   2 H+ + 2 O2- → O2 + H2O2  (extracellular space)

103. G3PD2i, EC 1.1.1.94
   H+ + NADPH + Dihydroxyacetone phosphate → NADP+ + Glycerol 3-phosphate  (cytosol)
   Genes: G_PA14_43640

104. rJB00260, EC 1.1.5.3
   Glycerol 3-phosphate + Ubiquinone-9 → Dihydroxyacetone phosphate + Ubiquinol-9  (cytosol)
   Genes: G_PA14_17930